One subsystem of AGORA2 Cutibacterium acnes HL002PA1, a genome-scale metabolic model of Cutibacterium acnes HL002PA1, version 2.01: 16 reactions and 16 genes.

1. ATP:2-deoxy-5-hydroxymethylcytidine-5-diphosphate phosphotransferase
   2-Deoxy-5-hydroxymethylcytidine-5-diphosphate + ATP <=> 2-Deoxy-5-hydroxymethylcytidine-5-triphosphate + ADP  (cytosol)
   Genes: WP_002515614.1

2. dCMP deaminase irreversible
   dCMP + H2O + H+ => dUMP + Ammonium  (cytosol)
   Genes: HMPREF9613_RS10875

3. 5-Nucleotidase (dUMP), EC 3.1.3.5, 3.1.3.89
   dUMP + H2O => Deoxyuridine + phosphate  (cytosol)
   Genes: HMPREF9613_RS10200 or HMPREF9613_RS10205

4. dCTP aminohydrolase (dUMP-forming)
   dCTP + 2 H2O => dUMP + Ammonium + Diphosphate  (cytosol)
   Genes: HMPREF9613_RS01905 or WP_002514731.1

5. NAD dependent dihydoorotic acid dehydrogenase
   (S)-dihydroorotate + NAD+ => H+ + NADH + Orotate  (cytosol)
   Genes: 765115.3.1495_10.peg or 765115.3.1496_11.peg

6. DUTP Diphosphatase, EC 3.6.1.-, 3.6.1.23, 3.6.1.9
   dUTP + H2O => dUMP + H+ + Diphosphate  (cytosol)
   Genes: (HMPREF9613_RS03935 or WP_002524983.1) or HMPREF9613_RS06565

7. 5-Nucleotidase (dCMP), EC 3.1.3.5, 3.1.3.89
   dCMP + H2O => Deoxycytidine + phosphate  (cytosol)
   Genes: HMPREF9613_RS10200 or HMPREF9613_RS10205

8. Deoxycytidine Deaminase, EC 3.5.4.5
   Deoxycytidine + H2O + H+ => Deoxyuridine + Ammonium  (cytosol)
   Genes: (WP_002514731.1 or HMPREF9613_RS01905) or HMPREF9613_RS01965

9. 5-Nucleotidase (CMP), EC 3.1.3.5, 3.1.3.91
   CMP + H2O => Cytidine + phosphate  (cytosol)
   Genes: HMPREF9613_RS10200 or HMPREF9613_RS10205

10. Cytidine Deaminase, EC 3.5.4.5
   Cytidine + H2O + H+ => Ammonium + Uridine  (cytosol)
   Genes: (HMPREF9613_RS01905 or WP_002514731.1) or HMPREF9613_RS01965

11. 5-Nucleotidase (dTMP), EC 3.1.3.35, 3.1.3.5, 3.1.3.89
   dTMP + H2O => phosphate + Thymidine  (cytosol)
   Genes: HMPREF9613_RS10205 or HMPREF9613_RS10200

12. Thymidine Phosphorylase, EC 2.4.2.2, 2.4.2.4
   phosphate + Thymidine <=> 2-Deoxy-D-ribose 1-phosphate + Thymine  (cytosol)
   Genes: WP_002516498.1 or HMPREF9613_RS00170

13. 5, 6-Dihydrothymine:NAD+ Oxidoreductase, EC 1.3.1.1
   H+ + NADH + Thymine => 5,6-dihydrothymine + NAD+  (cytosol)
   Genes: WP_011183816.1

14. P1,P4-Bis(5-nucleosyl)-tetraphosphate nucleotidohydrolase, EC 3.6.1.17
   H2O + P1,P4-Bis(5-uridyl) tetraphosphate; UppppU <=> 2 H+ + UMP + UTP  (cytosol)
   Genes: HMPREF9613_RS00130

15. 5-Nucleotidase (UMP), EC 3.1.3.5
   H2O + UMP => phosphate + Uridine  (cytosol)
   Genes: HMPREF9613_RS10200 or HMPREF9613_RS10205

16. 5, 6-Dihydrouracil:NAD+ Oxidoreductase, EC 1.3.1.1
   5,6-dihydrouracil + NAD+ => H+ + NADH + uracil  (cytosol)
   Genes: WP_011183816.1

Genes: WP_002515614.1, HMPREF9613_RS01905, WP_002514731.1, HMPREF9613_RS01965, HMPREF9613_RS10875, 765115.3.1495_10.peg, 765115.3.1496_11.peg, HMPREF9613_RS03935, WP_002524983.1, HMPREF9613_RS06565, HMPREF9613_RS10200, HMPREF9613_RS10205, WP_002516498.1, HMPREF9613_RS00170, HMPREF9613_RS00130, WP_011183816.1

Subsystem: Pyrimidine catabolism